Path2Models BMID000000142786: Galactose metabolism
Organism: Mycoplasma hyorhinis SK76
6 reactions and 2 genes.
The model assigns no subsystems; reactions are grouped by the KEGG pathway of their KEGG reaction, so a group may be only a fragment of its pathway. Arrows are two-way because the pipeline did not curate directions.

- H(+) + alpha-D-glucose 6-phosphate(2-) + ADP <=> ATP + alpha-D-glucose in the intracellular. ATP:alpha-D-glucose 6-phosphotransferase (EC 2.7.1.1, 2.7.1.2), encoded by MOS_190.
- H2O + alpha-D-glucose 6-phosphate(2-) <=> phosphate + alpha-D-glucose in the intracellular. alpha-D-Glucose 6-phosphate phosphohydrolase (EC 3.1.3.9), encoded by MOS_190.
- H(+) + D-tagatose 1,6-bisphosphate + ADP <=> ATP + D-tagatofuranose 6-phosphate(2-) in the intracellular. ATP:D-tagatose-6-phosphate 1-phosphotransferase (EC 2.7.1.11, 2.7.1.144, 2.7.1.145, 2.7.1.56), encoded by MOS_624.
- 2 H(+) + D-tagatose 1,6-bisphosphate + CDP <=> CTP(3-) + D-tagatofuranose 6-phosphate(2-) in the intracellular. CTP:D-Tagatose 6-phosphate 1-phosphotransferase (EC 2.7.1.11), encoded by MOS_624.
- 2 H(+) + D-tagatose 1,6-bisphosphate + UDP <=> UTP (3-) + D-tagatofuranose 6-phosphate(2-) in the intracellular. UTP:D-Tagatose 6-phosphate 1-phosphotransferase (EC 2.7.1.11), encoded by MOS_624.
- 2 H(+) + D-tagatose 1,6-bisphosphate + IDP <=> ITP(3-) + D-tagatofuranose 6-phosphate(2-) in the intracellular. ITP:D-Tagatose 6-phosphate 1-phosphotransferase (EC 2.7.1.11), encoded by MOS_624.

Genes: MOS_190, MOS_624